# Cardiolipin Biosynthesis CL(a-13:0/i-14:0/20:0/25:0) (SMP0388403)

Organism: Homo sapiens
Category: Metabolite Pathway / Metabolic

## Summary
Cardiolipin (CL) is an important component of the inner mitochondrial membrane where it constitutes about 20% of the total lipid composition. It is essential for the optimal function of numerous enzymes that are involved in mitochondrial energy metabolism (Wikipedia). Cardiolipin biosynthesis occurs mainly in the mitochondria, but there also exists an alternative synthesis route for CDP-diacylglycerol that takes place in the endoplasmic reticulum. This second route may supplement this pathway. All membrane-localized enzymes are coloured dark green in the image. First, dihydroxyacetone phosphate (or glycerone phosphate) from glycolysis is used by the cytosolic enzyme glycerol-3-phosphate dehydrogenase [NAD(+)] to synthesize sn-glycerol 3-phosphate. Second, the mitochondrial outer membrane enzyme glycerol-3-phosphate acyltransferase esterifies an acyl-group to the sn-1 position of sn-glycerol 3-phosphate to form 1-acyl-sn-glycerol 3-phosphate (lysophosphatidic acid or LPA). Third, the enzyme 1-acyl-sn-glycerol-3-phosphate acyltransferase converts LPA into phosphatidic acid (PA or 1,2-diacyl-sn-glycerol 3-phosphate) by esterifying an acyl-group to the sn-2 position of the glycerol backbone. PA is then transferred to the inner mitochondrial membrane to continue cardiolipin synthesis. Fourth, magnesium-dependent phosphatidate cytidylyltransferase catalyzes the conversion of PA into CDP-diacylglycerol. Fifth, CDP-diacylglycerol--glycerol-3-phosphate 3-phosphatidyltransferase synthesizes phosphatidylglycerophosphate (PGP). Sixth, phosphatidylglycerophosphatase and protein-tyrosine phosphatase dephosphorylates PGP to form phosphatidylglycerol (PG). Last, cardiolipin synthase catalyzes the synthesis of cardiolipin by transferring a phosphatidyl group from a second CDP-diacylglycerol to PG. It requires a divalent metal cation cofactor.

## Proteins
Glycerol-3-phosphate dehydrogenase [NAD(+)], cytoplasmic (GPD1, P21695); 1-Acyl-sn-glycerol-3-phosphate acyltransferase epsilon (AGPAT5, Q9NUQ2); Phosphatidate cytidylyltransferase 2 (CDS2, O95674); CDP-diacylglycerol--glycerol-3-phosphate 3-phosphatidyltransferase, mitochondrial (PGS1, Q32NB8); Phosphatidylglycerophosphatase and protein-tyrosine phosphatase 1 (PTPMT1, Q8WUK0); Cardiolipin synthase (CRLS1, Q9UJA2); Glycerol-3-phosphate acyltransferase

## Genes in the diagram
GPAM

## Metabolites
Anteisotridecanoyl-CoA; CDP-DG(20:0/25:0); CDP-DG(a-13:0/i-14:0); Coenzyme A; Cytidine monophosphate; Cytidine triphosphate; Dihydroxyacetone phosphate; Glycerol 3-phosphate; Hydrogen Ion; Isotetradecanoyl-CoA; LysoPA(a-13:0/0:0); NAD; NADH; PA(a-13:0/i-14:0); PG(16:0/16:0); PGP(a-13:0/i-14:0); Phosphate; Pyrophosphate; Water

## Reactions among these elements
1. Dihydroxyacetone phosphate + NADH => Glycerol 3-phosphate + NAD; catalyst: Glycerol-3-phosphate dehydrogenase [NAD(+)], cytoplasmic (GPD1)
2. Anteisotridecanoyl-CoA + Glycerol 3-phosphate => Coenzyme A + LysoPA(a-13:0/0:0); catalyst: Glycerol-3-phosphate acyltransferase (GPAM)
3. LysoPA(a-13:0/0:0) + Isotetradecanoyl-CoA => PA(a-13:0/i-14:0) + Coenzyme A; catalyst: 1-Acyl-sn-glycerol-3-phosphate acyltransferase epsilon (AGPAT5)
4. Cytidine triphosphate + PA(a-13:0/i-14:0) => Pyrophosphate + CDP-DG(a-13:0/i-14:0); catalyst: Phosphatidate cytidylyltransferase 2 (CDS2)
5. CDP-DG(a-13:0/i-14:0) + Glycerol 3-phosphate => PGP(a-13:0/i-14:0) + Cytidine monophosphate; catalyst: CDP-diacylglycerol--glycerol-3-phosphate 3-phosphatidyltransferase, mitochondrial (PGS1)

## References
PMID 16678169, PMID 21173190, PMID 22409430, PMID 16460752, PMID 24549054, PMID 7772607, PMID 14702039, PMID 17974005